Cardiolipin Biosynthesis CL(15:0/18:1(11Z)/20:0/20:4(8Z,11Z,14Z,17Z)) (SMP0098086, PW099109)

Organism: Drosophila melanogaster
Category: Metabolite Pathway / Metabolic

Reactions
1. NADH + Dihydroxyacetone phosphate + Hydrogen Ion => NAD + Glycerol 3-phosphate; catalyst: Glycerol-3-phosphate dehydrogenase [NAD(+)], cytoplasmic (Gpdh)
2. Pentadecanoyl-CoA + Glycerol 3-phosphate => Coenzyme A + LPA(15:0/0:0); catalyst: BcDNA.GH07066 (mino)
3. LPA(15:0/0:0) + cis-Vaccenoyl-CoA => Coenzyme A + PA(15:0/18:1(11Z)); catalyst: 1-acyl-sn-glycerol-3-phosphate acyltransferase (Agpat1)
4. Transport: PA(15:0/18:1(11Z)) [Mitochondrial Outer Membrane] => PA(15:0/18:1(11Z)) [Mitochondrial Inner Membrane]
5. Cytidine triphosphate + PA(15:0/18:1(11Z)) => Pyrophosphate + CDP-DG(15:0/18:1(11Z)); catalyst: Phosphatidate cytidylyltransferase (CdsA-RA); EC 2.7.7.41
6. Glycerol 3-phosphate + CDP-DG(15:0/18:1(11Z)) => Cytidine monophosphate + PGP(15:0/18:1(11Z)); catalyst: CDP-diacylglycerol--glycerol-3-phosphate 3-phosphatidyltransferase (PL D); EC 2.7.8.5
7. Water + PGP(15:0/18:1(11Z)) => PG(15:0/18:1(11Z)) + Phosphate; catalyst: Phosphatidylglycerophosphatase and protein-tyrosine phosphatase 1 (PTPMT1)
8. CDP-DG(20:0/20:4(8Z,11Z,14Z,17Z)) + PG(15:0/18:1(11Z)) => CL(15:0/18:1(11Z)/20:0/20:4(8Z,11Z,14Z,17Z)) + Cytidine monophosphate; catalyst: Probable cardiolipin synthase (CMP-forming) (CLS)

Linked pathways
Glycolysis via Dihydroxyacetone phosphate

Proteins
Phosphatidate cytidylyltransferase (CdsA-RA, B6IDT4); BcDNA.GH07066 (mino, Q9Y137); 1-acyl-sn-glycerol-3-phosphate acyltransferase (Agpat1, Q9VYJ4); Glycerol-3-phosphate dehydrogenase [NAD(+)], cytoplasmic (Gpdh, Q9VML0); CDP-diacylglycerol--glycerol-3-phosphate 3-phosphatidyltransferase (PL D, Q9VE36); Phosphatidylglycerophosphatase and protein-tyrosine phosphatase 1 (PTPMT1, Q9VCI6); Probable cardiolipin synthase (CMP-forming) (CLS, Q9VBN4)

Metabolites
CDP-DG(15:0/18:1(11Z)); CDP-DG(20:0/20:4(8Z,11Z,14Z,17Z)); CL(15:0/18:1(11Z)/20:0/20:4(8Z,11Z,14Z,17Z)); Coenzyme A; Cytidine monophosphate; Cytidine triphosphate; Dihydroxyacetone phosphate; Glycerol 3-phosphate; Hydrogen Ion; LPA(15:0/0:0); NAD; NADH; PA(15:0/18:1(11Z)); PG(15:0/18:1(11Z)); PGP(15:0/18:1(11Z)); Pentadecanoyl-CoA; Phosphate; Pyrophosphate; Water; cis-Vaccenoyl-CoA

Summary
Cardiolipin (CL) is an important component of the inner mitochondrial membrane where it constitutes about 20% of the total lipid composition. It is essential for the optimal function of numerous enzymes that are involved in mitochondrial energy metabolism (Wikipedia). Cardiolipin biosynthesis occurs mainly in the mitochondria, but there also exists an alternative synthesis route for CDP-diacylglycerol that takes place in the endoplasmic reticulum. This second route may supplement this pathway. All membrane-localized enzymes are coloured dark green in the image. First, dihydroxyacetone phosphate (or glycerone phosphate) from glycolysis is used by the cytosolic enzyme glycerol-3-phosphate dehydrogenase [NAD(+)] to synthesize sn-glycerol 3-phosphate. Second, the mitochondrial outer membrane enzyme glycerol-3-phosphate acyltransferase esterifies an acyl-group to the sn-1 position of sn-glycerol 3-phosphate to form 1-acyl-sn-glycerol 3-phosphate (lysophosphatidic acid or LPA). Third, the enzyme 1-acyl-sn-glycerol-3-phosphate acyltransferase converts LPA into phosphatidic acid (PA or 1,2-diacyl-sn-glycerol 3-phosphate) by esterifying an acyl-group to the sn-2 position of the glycerol backbone. PA is then transferred to the inner mitochondrial membrane to continue cardiolipin synthesis. Fourth, magnesium-dependent phosphatidate cytidylyltransferase catalyzes the conversion of PA into CDP-diacylglycerol. Fifth, CDP-diacylglycerol--glycerol-3-phosphate 3-phosphatidyltransferase synthesizes phosphatidylglycerophosphate (PGP). Sixth, phosphatidylglycerophosphatase and protein-tyrosine phosphatase dephosphorylates PGP to form phosphatidylglycerol (PG). Last, cardiolipin synthase catalyzes the synthesis of cardiolipin by transferring a phosphatidyl group from a second CDP-diacylglycerol to PG. It requires a divalent metal cation cofactor.

References
PMID 21676256, PMID 22409430, PMID 21985965, PMID 10731132, PMID 12537568, PMID 12537572